Glycolysis / Gluconeogenesis in an organism or community that the file does not name
Subsystem of 978_or_mb1_mdr_rdr_dp_mb2_lib_bz_fix (JorgeAEP/JorgeEspejel_MasterThesis), a genome-scale metabolic model of an organism or community that the file does not name. It holds 22 reactions and 42 genes.
The model file names no subsystems; reactions are grouped by the subsystem or pathway that their identifiers have in BiGG, VMH, KEGG or MetaCyc, so a group may be only a fragment of its pathway.

- Ethanol + NADP+ <=> Acetaldehyde + H+ + NADPH in the cytosol. Alcohol dehydrogenase (ethanol, NADP) (EC 1.1.1.1, 1.1.1.184, 1.1.1.2, 1.1.1.21, 1.1.1.71), encoded by JMOCGI_00616 or JMOCGI_02792 or JMOCGI_04107.
- D-Glycerate 2-phosphate <=> H2O + Phosphoenolpyruvate in the cytosol. Enolase (EC 4.2.1.11), encoded by JMOCGI_03855.
- ADP + H+ + Phosphoenolpyruvate => ATP + Pyruvate in the cytosol. Pyruvate kinase (EC 2.7.1.40), encoded by JMOCGI_00759 or JMOCGI_04670.
- L-Lactate + NAD+ <=> H+ + NADH + Pyruvate in the cytosol. L-lactate dehydrogenase (EC 1.1.1.27), encoded by JMOCGI_01069.
- CoA + NAD+ + Pyruvate => Acetyl-CoA + CO2 + NADH in the cytosol. Pyruvate dehydrogenase (EC 1.2.1.51, 1.2.4.1, 1.8.1.4, 2.3.1.12), encoded by JMOCGI_00417 or JMOCGI_02386 or JMOCGI_03162 or (JMOCGI_00578 and JMOCGI_02386) or (JMOCGI_00579 and JMOCGI_00753) or (JMOCGI_00579 and JMOCGI_00753 and JMOCGI_01463).
- ATP + H2O + Pyruvate => AMP + 2 H+ + Phosphoenolpyruvate + Phosphate in the cytosol. Phosphoenolpyruvate synthase (EC 2.7.9.2), encoded by JMOCGI_03240.
- D-Glucose 1-phosphate + H2O => D-Glucose + Phosphate in the cytosol. Glucose-1-phosphatase (EC 3.1.3.10), encoded by JMOCGI_02756.
- D-Glucose (glc__bD_c) <=> D-Glucose (glc__D_c) in the cytosol. Aldose 1-epimerase (glucose), encoded by JMOCGI_04969.
- ATP + D-Glucose => ADP + D-Glucose 6-phosphate + H+ in the cytosol. Hexokinase (D-glucose:ATP) (EC 2.7.1.1, 2.7.1.2), encoded by JMOCGI_02318 or JMOCGI_02687 or JMOCGI_04563 or JMOCGI_04564.
- D-Glucose 6-phosphate + H2O => D-Glucose + Phosphate in the cytosol. Glucose-6-phosphate phosphatase (EC 3.1.3.58, 3.1.3.9), encoded by JMOCGI_02687 or JMOCGI_02756 or JMOCGI_03869.
- D-Glucose 6-phosphate <=> D-Fructose 6-phosphate in the cytosol. Glucose-6-phosphate isomerase (EC 5.3.1.9), encoded by JMOCGI_00294.
- ATP + D-Fructose 6-phosphate => ADP + D-Fructose 1,6-bisphosphate + H+ in the cytosol. Phosphofructokinase (EC 2.7.1.11), encoded by JMOCGI_04577.
- D-Fructose 1,6-bisphosphate <=> Dihydroxyacetone phosphate + Glyceraldehyde 3-phosphate in the cytosol. Fructose-bisphosphate aldolase (EC 4.1.2.13), encoded by JMOCGI_02175.
- Dihydroxyacetone phosphate <=> Glyceraldehyde 3-phosphate in the cytosol. Triose-phosphate isomerase (EC 5.3.1.1), encoded by JMOCGI_00302 or JMOCGI_00303.
- Glyceraldehyde 3-phosphate + NAD+ + Phosphate <=> 3-Phospho-D-glyceroyl phosphate + H+ + NADH in the cytosol. Glyceraldehyde-3-phosphate dehydrogenase (EC 1.2.1.12, 1.2.1.59), encoded by JMOCGI_00304.
- 3-Phospho-D-glycerate + ATP <=> 3-Phospho-D-glyceroyl phosphate + ADP in the cytosol. Phosphoglycerate kinase (EC 2.7.2.3), encoded by JMOCGI_00303.
- D-Fructose 1,6-bisphosphate + H2O => D-Fructose 6-phosphate + Phosphate in the cytosol. Fructose-bisphosphatase (EC 3.1.3.11), encoded by JMOCGI_00456 or JMOCGI_02756 or JMOCGI_03837 or JMOCGI_03951.
- D-Glucose 1-phosphate + H2O => D-Glucose + Phosphate in the periplasm. Glucose-1-phosphatase (EC 3.1.3.10), encoded by JMOCGI_03418.
- Dihydrolipolprotein + NAD+ => H+ + Lipoylprotein + NADH in the cytosol. Glycine-cleavage complex (EC 1.8.1.4), encoded by JMOCGI_00417 or JMOCGI_01462 or JMOCGI_03162.
- ATP + D-Glucose 1-phosphate + H+ => ADPglucose + Diphosphate in the cytosol. Glucose-1-phosphate adenylyltransferase (EC 2.7.7.27), encoded by JMOCGI_01441 or JMOCGI_03754.
- GTP + Oxaloacetate => CO2 + GDP + Phosphoenolpyruvate in the cytosol. Phosphoenolpyruvate carboxykinase (GTP) (EC 4.1.1.32), encoded by JMOCGI_02772 or JMOCGI_02773.
- D-Glycerate 2-phosphate <=> 3-Phospho-D-glycerate in the cytosol. Phosphoglycerate mutase (EC 5.4.2.1, 5.4.2.11, 5.4.2.12), encoded by JMOCGI_00181 or JMOCGI_00907 or JMOCGI_00967 or JMOCGI_01175 or JMOCGI_01877.